De Novo Triacylglycerol Biosynthesis TG(22:0/18:1(9Z)/24:1(15Z)) (PW171228)

Organism: Rattus norvegicus
Category: Metabolic
Propagated by homology from PW020582

Summary
A triglyceride (TG, triacylglycerol, TAG, or triacylglyceride) is an ester derived from glycerol and three fatty acids. Triglycerides are the main constituents of body fat in humans and other animals, as well as vegetable fat. They are also present in the blood to enable the bidirectional transference of adipose fat and blood glucose from the liver, and are a major component of human skin oils. (Wikipedia) De novo biosynthesis of triglycerides is also known as the phosphatidic acid pathway, and it is mainly associated with the liver and adipose tissue. All membrane-localized enzymes are coloured dark green in the image. First, dihydroxyacetone phosphate (or glycerone phosphate) from glycolysis is used by the cytosolic enzyme glycerol-3-phosphate dehydrogenase [NAD(+)] to synthesize sn-glycerol 3-phosphate. Second, the mitochondrial outer membrane enzyme glycerol-3-phosphate acyltransferase esterifies an acyl-group to the sn-1 position of sn-glycerol 3-phosphate to form 1-acyl-sn-glycerol 3-phosphate (lysophosphatidic acid or LPA). The next three steps are localized to the endoplasmic reticulum membrane. The enzyme 1-acyl-sn-glycerol-3-phosphate acyltransferase converts LPA into phosphatidic acid (1,2-diacyl-sn-glycerol 3-phosphate) by esterifying an acyl-group to the sn-2 position of the glycerol backbone. Next, magnesium-dependent phosphatidate phosphatase catalyzes the conversion of phosphatidic acid into diacylglycerol. Last, the enzyme diacylglycerol O-acyltransferase synthesizes triacylglycerol from diacylglycerol and a fatty acyl-CoA.

Reactions among these elements
1. Dihydroxyacetone phosphate + NADH => Glycerol 3-phosphate + NAD; catalyst: Glycerol-3-phosphate dehydrogenase [NAD(+)], cytoplasmic
2. Docosanoyl-CoA + Glycerol 3-phosphate => Coenzyme A + LysoPA(22:0/0:0); catalyst: Glycerol-3-phosphate acyltransferase (Gpat2)
3. LysoPA(22:0/0:0) + Oleoyl-CoA => Coenzyme A + PA(22:0/18:1(9Z)); catalyst: 1-Acyl-sn-glycerol-3-phosphate acyltransferase
4. PA(22:0/18:1(9Z)) + Water => DG(22:0/18:1(9Z)/0:0) + Phosphate; catalyst: Phosphatidate phosphatase
5. DG(22:0/18:1(9Z)/0:0) + Nervonoyl-CoA => TG(22:0/18:1(9Z)/24:1(15Z)) + Coenzyme A; catalyst: Diacylglycerol O-acyltransferase

Proteins
Glycerol-3-phosphate dehydrogenase [NAD(+)], cytoplasmic (Gpd1, Q5I0F4)

Metabolites
Coenzyme A; DG(22:0/18:1(9Z)/0:0); Dihydroxyacetone phosphate; Docosanoyl-CoA; Glycerol 3-phosphate; Hydrogen Ion; LysoPA(22:0/0:0); NAD; NADH; Nervonoyl-CoA; Oleoyl-CoA; PA(22:0/18:1(9Z)); Phosphate; TG(22:0/18:1(9Z)/24:1(15Z)); Water